One subsystem of filtered-Reactions.tbl (DriesClose/Validation-PaRMMoSaHN), a genome-scale metabolic model of an organism or community that the file does not name: 7 reactions and 4 genes.

- Pyruvate + NAD + CoA → CO2 + NADH + Acetyl-CoA in the cytosol. pyruvate:NAD+ 2-oxidoreductase (CoA-acetylating) (EC 1.8.1.4, 1.6.4.3), encoded by NOEMGP_03850 or NOEMGP_05915.
- NAD + Glycine + Tetrahydrofolate → CO2 + NH3 + NADH + 5-10-Methylenetetrahydrofolate in the cytosol. glycine synthase (EC 1.4.4.2), encoded by (NOEMGP_16120 and NOEMGP_16125) or NOEMGP_03850 or NOEMGP_05915.
- NAD + Dihydrolipoamide ⇌ H+ + NADH + Lipoamide in the cytosol. Dihydrolipoamide:NAD+ oxidoreductase (EC 1.8.1.4, 1.6.4.3), encoded by NOEMGP_03850 or NOEMGP_05915.
- H+ + NAD + CoA + 2-Oxoadipate → CO2 + NADH + Glutaryl-CoA in the cytosol. 2-oxoadipate dehydrogenase complex (EC 1.8.1.4, 1.6.4.3), encoded by NOEMGP_03850 or NOEMGP_05915.
- NAD + Dihydrolipolprotein ⇌ H+ + NADH + Lipoylprotein in the cytosol. dihydrolipoylprotein:NAD+ oxidoreductase (EC 1.8.1.4, 1.6.4.3), encoded by NOEMGP_03850 or NOEMGP_05915.
- NAD + 2-Oxoglutarate + CoA → CO2 + NADH + Succinyl-CoA in the cytosol. 2-Oxoglutarate dehydrogenase complex (EC 1.8.1.4, 1.6.4.3), encoded by NOEMGP_03850 or NOEMGP_05915.
- NAD + Dihydrolipoamide-E ⇌ H+ + NADH + Enzyme N6-(lipoyl)lysine in the cytosol. enzyme N6-(dihydrolipoyl)lysine:NAD+ oxidoreductase (EC 1.8.1.4, 1.6.4.3), encoded by NOEMGP_03850 or NOEMGP_05915.

Genes: NOEMGP_03850, NOEMGP_05915, NOEMGP_16120, NOEMGP_16125

Subsystem: 2-oxoisovalerate decarboxylation to isobutanoyl-CoA